Riboflavin metabolism in Lacticaseibacillus rhamnosus
Subsystem of Lactobacillus rhamnosus strain Lrh47 (Tjmoutinho/Lactobacillus), a genome-scale metabolic model of Lacticaseibacillus rhamnosus. It holds 3 reactions and 2 genes.
The model file names no subsystems; reactions are grouped by the subsystem or pathway that their identifiers have in BiGG, VMH, KEGG or MetaCyc, so a group may be only a fragment of its pathway.

- ATP + Riboflavin <-> ADP + FMN + H+ in the cytosol. ATP:riboflavin 5'-phosphotransferase (EC 2.7.1.26), encoded by 47715_._280_._peg_._1119 and 47715_._280_._peg_._1119.
- ATP + FMN -> PPi + FAD in the cytosol. ATP:FMN adenylyltransferase (EC 2.7.7.2), encoded by 47715_._280_._peg_._1119 and 47715_._280_._peg_._1119.
- H2O + H+ + 2,5-Diamino-6-(5'-phosphoribosylamino)-4-pyrimidineone -> NH3 + 5-Amino-6--5-phosphoribosylaminouracil in the cytosol. 2,5-Diamino-6-hydroxy-4-(5-phosphoribosylamino)-pyrimidine 2-aminohydrolase (EC 3.5.4.26), encoded by 47715_._280_._peg_._278.